A KEGG organism pathway
Organism: Rickettsia prowazekii NMRC Madrid E (Prokaryotes > Bacteria > Alphaproteobacteria > Rickettsia)
Projected from a reference pathway through KEGG orthologs, so not all of it need apply to this organism.

Reactions
L-Leucine <=> 4-Methyl-2-oxopentanoate. L-Leucine + 2-Oxoglutarate <=> 4-Methyl-2-oxopentanoate + L-Glutamate (R01090, EC 2.6.1.42). Catalysed by branched-chain amino acid aminotransferase: H374_6430.
Enzyme N6-(dihydrolipoyl)lysine => Enzyme N6-(lipoyl)lysine. Enzyme N6-(dihydrolipoyl)lysine + NAD+ <=> Enzyme N6-(lipoyl)lysine + NADH + H+ (R07618, EC 1.8.1.4). Catalysed by dihydrolipoyl dehydrogenase: H374_6100, H374_2410.
Propanoyl-CoA => (S)-Methylmalonyl-CoA. ATP + Propanoyl-CoA + HCO3- <=> ADP + Orthophosphate + (S)-Methylmalonyl-CoA (R01859, EC 6.4.1.3). Catalysed by propionyl-CoA carboxylase alpha subunit: H374_4380; propionyl-CoA carboxylase beta subunit: H374_4370.
2-Methylbut-2-enoyl-CoA => (2S,3S)-3-Hydroxy-2-methylbutanoyl-CoA. (2S,3S)-3-Hydroxy-2-methylbutanoyl-CoA <=> 2-Methylbut-2-enoyl-CoA + H2O (R04204, EC 4.2.1.17). Catalysed by 3-hydroxyacyl-CoA dehydrogenase / enoyl-CoA hydratase / 3-hydroxybutyryl-CoA epimerase: H374_5070.
(2S,3S)-3-Hydroxy-2-methylbutanoyl-CoA <=> 2-Methylacetoacetyl-CoA. (2S,3S)-3-Hydroxy-2-methylbutanoyl-CoA + NAD+ <=> 2-Methylacetoacetyl-CoA + NADH + H+ (R04203, EC 1.1.1.35). Catalysed by 3-hydroxyacyl-CoA dehydrogenase / enoyl-CoA hydratase / 3-hydroxybutyryl-CoA epimerase: H374_5070.
Acetyl-CoA <=> Acetoacetyl-CoA. 2 Acetyl-CoA <=> CoA + Acetoacetyl-CoA (R00238, EC 2.3.1.9). Catalysed by acetyl-CoA C-acetyltransferase: H374_3110.
2-Methylprop-2-enoyl-CoA => (S)-3-Hydroxyisobutyryl-CoA. 2-Methylprop-2-enoyl-CoA + H2O <=> (S)-3-Hydroxyisobutyryl-CoA (R04224, EC 4.2.1.17). Catalysed by 3-hydroxyacyl-CoA dehydrogenase / enoyl-CoA hydratase / 3-hydroxybutyryl-CoA epimerase: H374_5070.
3-Methylcrotonyl-CoA <=> 3-Hydroxyisovaleryl-CoA. 3-Hydroxyisovaleryl-CoA <=> 3-Methylcrotonyl-CoA + H2O (R04137, EC 4.2.1.17). Catalysed by 3-hydroxyacyl-CoA dehydrogenase / enoyl-CoA hydratase / 3-hydroxybutyryl-CoA epimerase: H374_5070.
L-Valine <=> 3-Methyl-2-oxobutanoic acid. L-Valine + 2-Oxoglutarate <=> 3-Methyl-2-oxobutanoic acid + L-Glutamate (R01214, EC 2.6.1.42). Catalysed by branched-chain amino acid aminotransferase: H374_6430.
L-Isoleucine <=> (S)-3-Methyl-2-oxopentanoic acid. L-Isoleucine + 2-Oxoglutarate <=> (S)-3-Methyl-2-oxopentanoic acid + L-Glutamate (R02199, EC 2.6.1.42). Catalysed by branched-chain amino acid aminotransferase: H374_6430.

Name of this pathway: Valine, leucine and isoleucine degradation - Rickettsia prowazekii NMRC Madrid E
KEGG pathway rpn00280
Class: Metabolism > Amino acid metabolism
